Alanine, aspartate and glutamate metabolism in Lacticaseibacillus rhamnosus
Subsystem of Lactobacillus rhamnosus strain Lrh43 (Tjmoutinho/Lactobacillus), a genome-scale metabolic model of Lacticaseibacillus rhamnosus. It holds 12 reactions and 15 genes.
The model file names no subsystems; reactions are grouped by the subsystem or pathway that their identifiers have in BiGG, VMH, KEGG or MetaCyc, so a group may be only a fragment of its pathway.

reaction | equation | compartment | EC | gene rule | PMID
rxn00509_c: Succinate-semialdehyde:NADP+ oxidoreductase | H2O + NADP + 4-Oxobutanoate -> NADPH + Succinate + 2 H+ | cytosol | 1.2.1.16, 1.2.1.79 | 47715_._175_._peg_._1667 | -
rxn00345_c: N-Acetyl-L-aspartate amidohydrolase | H2O + N-Acetyl-L-aspartate <-> Acetate + L-Aspartate | cytosol | 3.5.1.15 | 47715_._175_._peg_._1557 | -
rxn00260_c: L-Aspartate:2-oxoglutarate aminotransferase | 2-Oxoglutarate + L-Aspartate <-> L-Glutamate + Oxaloacetate | cytosol | 2.6.1.1 | 47715_._175_._peg_._3016 or 47715_._175_._peg_._3076 | -
rxn00187_c: L-Glutamate:ammonia ligase (ADP-forming) | ATP + NH3 + L-Glutamate -> ADP + Phosphate + L-Glutamine + H+ | cytosol | 6.3.1.2 | 47715_._175_._peg_._2018 | -
rxn00085_c: L-Glutamate:NADP+ oxidoreductase (transaminating) | NADP + 2 L-Glutamate <-> NADPH + 2-Oxoglutarate + L-Glutamine + H+ | cytosol | 1.4.1.13 | (47715_._175_._peg_._1797 or 47715_._175_._peg_._44 or 47715_._175_._peg_._585) and 47715_._175_._peg_._586 | -
rxn00184_c: L-Glutamate:NADP+ oxidoreductase (deaminating) | H2O + NADP + L-Glutamate <-> NADPH + NH3 + 2-Oxoglutarate + H+ | cytosol | 1.4.1.3, 1.4.1.4 | 47715_._175_._peg_._1695 | -
rxn01434_c: L-Citrulline:L-aspartate ligase (AMP-forming) | ATP + L-Aspartate + Citrulline <-> PPi + AMP + 2 H+ + L-Argininosuccinate | cytosol | 6.3.4.5 | 47715_._175_._peg_._1514 | -
rxn00802_c: 2-(Nomega-L-arginino)succinate arginine-lyase (fumarate-forming) | L-Argininosuccinate <-> L-Arginine + Fumarate | cytosol | 4.3.2.1 | 47715_._175_._peg_._1515 | -
rxn00347_c: L-Aspartate ammonia-lyase | L-Aspartate <-> NH3 + Fumarate | cytosol | 3.5.1.38, 4.3.1.1 | 47715_._175_._peg_._2314 | -
rxn00508_c: Succinate-semialdehyde:NAD+ oxidoreductase | H2O + NAD + 4-Oxobutanoate -> NADH + Succinate + 2 H+ | cytosol | 1.2.1.16, 1.2.1.24 | 47715_._175_._peg_._1667 | -
rxn00113_c: Carbon-dioxide:ammonia ligase (ADP-forming,carbamate-phosphorylating) | H2O + 2 ATP + CO2 + NH3 <-> 2 ADP + Phosphate + 3 H+ + Carbamoylphosphate | cytosol | 6.3.4.16, 6.3.4.16- | 47715_._175_._peg_._3078 | -
rxn00342_c: L-Asparagine amidohydrolase | H2O + L-Asparagine -> NH3 + L-Aspartate | cytosol | 3.5.1.1, 3.5.1.38 | 47715_._175_._peg_._2033 | -

Genes: 47715_._175_._peg_._1667, 47715_._175_._peg_._1515, 47715_._175_._peg_._1557, 47715_._175_._peg_._2018, 47715_._175_._peg_._3078, 47715_._175_._peg_._1695, 47715_._175_._peg_._3016, 47715_._175_._peg_._3076, 47715_._175_._peg_._1514, 47715_._175_._peg_._1797, 47715_._175_._peg_._44, 47715_._175_._peg_._585, 47715_._175_._peg_._586, 47715_._175_._peg_._2033, 47715_._175_._peg_._2314